Lysine biosynthesis in Herbaspirillum seropedicae (strain SmR1)
Subsystem of Path2Models BMID000000142011, a genome-scale metabolic model of Herbaspirillum seropedicae (strain SmR1). It holds 18 reactions and 37 genes.
The model assigns no subsystems; reactions are grouped by the KEGG pathway of their KEGG reaction, so a group may be only a fragment of its pathway. Arrows are two-way because the pipeline did not curate directions.

reaction | equation | compartment | EC | gene rule | PMID
MNXR861_i: ATP:L-aspartate 4-phosphotransferase | ATP + L-aspartate(1-) ⇌ 4-phosphonato-L-aspartic acid(2-) + ADP | intracellular | 2.7.2.4 | Hsero_2141 or MetaCyc_GCTT_2141_MONOMER | -
MNXR832_i: L-Aspartate-4-semialdehyde:NADP+ oxidoreductase (phosphorylating) | H(+) + 4-phosphonato-L-aspartic acid(2-) + NADPH ⇌ L-aspartate 4-semialdehyde + NADP(+) + phosphate | intracellular | 1.2.1.11 | Hsero_3296 or MetaCyc_GCTT_3296_MONOMER | -
MNXR3044_i: L-Homoserine:NAD+ oxidoreductase | H(+) + NADH(2-) + L-aspartate 4-semialdehyde ⇌ L-homoserine zwitterion + NAD(+) | intracellular | 1.1.1.3 | Hsero_2094 | -
MNXR3045_i: L-homoserine:NADP+ oxidoreductase | H(+) + L-aspartate 4-semialdehyde + NADPH ⇌ L-homoserine zwitterion + NADP(+) | intracellular | 1.1.1.3 | Hsero_2094 or MetaCyc_GCTT_2094_MONOMER | -
MNXR1556_i: 2,3,4,5-Tetrahydrodipicolinate:NADP+ oxidoreductase | H(+) + NADPH + (S)-2,3-dihydrodipicolinate ⇌ (S)-2,3,4,5-tetrahydrodipicolinate(2-) + NADP(+) | intracellular | 1.3.1.26 | Hsero_0606 | -
MNXR15595_i: 2,3,4,5-Tetrahydrodipicolinate:NAD+ oxidoreductase | H(+) + NADH(2-) + (S)-2,3-dihydrodipicolinate ⇌ (S)-2,3,4,5-tetrahydrodipicolinate(2-) + NAD(+) | intracellular | 1.3.1.26 | Hsero_0606 | -
MNXR5036_i: Succinyl-CoA:2,3,4,5-tetrahydropyridine-2,6-dicarboxylate N-succinyltransferase | H2O + (S)-2,3,4,5-tetrahydrodipicolinate(2-) + succinyl-CoA(5-) ⇌ CoA + L-2-succinylamino-6-oxoheptanedioate(3-) | intracellular | 2.3.1.117 | Hsero_2162 | -
MNXR32377_i: N-Succinyl-L-2,6-diaminoheptanedioate:2-oxoglutarate amino-transferase | L-2-succinylamino-6-oxoheptanedioate(3-) + L-glutamate ⇌ N-(3-carboxylatopropionyl)-LL-2,6-diaminopimelate(2-) + 2-oxoglutarate | intracellular | 2.6.1.17 | Hsero_2163 or Hsero_3327 or MetaCyc_GCTT_2163_MONOMER or MetaCyc_GCTT_2560_MONOMER | -
MNXR30562_i: L-2-aminoadipate:2-oxoglutarate aminotransferase | 2-oxoglutarate + L-2-aminoadipate ⇌ 2-oxoadipate(2-) + L-glutamate | intracellular | 2.6.1.39 | Hsero_1813 | -
MNXR2925_i: acetyl-CoA:2-oxoglutarate C-acetyltransferase (thioester-hydrolysing, carboxymethyl forming) | H2O + 2-oxoglutarate + acetyl-CoA(4-) ⇌ H(+) + (2R)-homocitrate + CoA | intracellular | 2.3.3.14, 4.1.3.21 | Hsero_2835 or MetaCyc_GCTT_2835_MONOMER | -
MNXR3441_i: 2-Hydroxybutane-1,2,4-tricarboxylate hydro-lyase | H2O + but-1-ene-1,2,4-tricarboxylate ⇌ (2R)-homocitrate | intracellular | 4.2.1.114, 4.2.1.36, 4.2.1.79 | Hsero_2283 or Hsero_2979 | -
MNXR4792_i: N-Succinyl-LL-2,6-diaminoheptanedioate amidohydrolase | succinate(2-) + (2S,6S)-2,6-diaminopimelic acid dizwitterion ⇌ N-(3-carboxylatopropionyl)-LL-2,6-diaminopimelate(2-) + H2O | intracellular | 3.5.1.18 | Hsero_2160 or MetaCyc_GCTT_2160_MONOMER | -
MNXR15641_i: R04336 | H(+) + H2O + (S)-2,3,4,5-tetrahydrodipicolinate(2-) ⇌ (S)-2-amino-6-oxopimelate | intracellular | 3.5.99.- | - | -
MNXR61396_i: L-aspartate-4-semialdehyde hydro-lyase [adding pyruvate and cyclizing; (2S,4S)-4-hydroxy-2,3,4,5-tetrahydrodipicolinate-forming] | pyruvate + L-aspartate 4-semialdehyde ⇌ H(+) + H2O + (4S)-4-hydroxy-2,3,4,5-tetrahydro-(2S)-dipicolinate | intracellular | 4.3.3.-, 4.3.3.7 | Hsero_1284 or Hsero_1368 or Hsero_3276 or MetaCyc_GCTT_822_MONOMER or MetaCyc_GCTT_1284_MONOMER or MetaCyc_GCTT_1368_MONOMER or MetaCyc_GCTT_3276_MONOMER | -
MNXR5251_i: UDP-N-acetylmuramoyl-L-alanyl-D-glutamyl-meso-2,6-diaminoheptanedioate:D-alanyl-D-alanine ligase(ADP-forming) | H(+) + UDP-N-acetylmuramoyl-L-alanyl-D-glutamyl-6-carboxy-L-lysyl-D-alanyl-D-alanine + ADP + phosphate ⇌ UDP-N-acetylmuramoyl-L-alanyl-D-gamma-glutamyl-meso-2,6-diaminoheptanedioate(4-) + ATP + D-alanyl-D-alanine | intracellular | 6.3.2.10, 6.3.2.15 | Hsero_0332 or MetaCyc_GCTT_332_MONOMER | -
MNXR5186_i: UDP-N-acetylmuramoyl-L-alanyl-D-glutamate:(L)-meso-2,6-diaminoheptanedioate gamma-ligase (ADP-forming) | H(+) + UDP-N-acetylmuramoyl-L-alanyl-D-gamma-glutamyl-meso-2,6-diaminoheptanedioate(4-) + ADP + phosphate ⇌ ATP + meso-2,6-diaminopimelic acid dizwitterion + UDP-N-acetylmuramoyl-L-alanyl-D-glutamate(4-) | intracellular | 6.3.2.13 | Hsero_0331 or MetaCyc_GCTT_331_MONOMER or MetaCyc_GCTT_2171_MONOMER | -
MNXR1432_i: LL-2,6-Diaminoheptanedioate 2-epimerase | (2S,6S)-2,6-diaminopimelic acid dizwitterion ⇌ meso-2,6-diaminopimelic acid dizwitterion | intracellular | 5.1.1.7 | Hsero_4293 or MetaCyc_GCTT_4293_MONOMER | -
MNXR1430_i: meso-2,6-diaminoheptanedioate carboxy-lyase (L-lysine-forming) | H(+) + meso-2,6-diaminopimelic acid dizwitterion ⇌ CO(2) + L-lysinium(1+) | intracellular | 4.1.1.20 | Hsero_0191 or Hsero_2728 or MetaCyc_GCTT_191_MONOMER or MetaCyc_GCTT_2728_MONOMER | -